One subsystem of AGORA 1.03 Escherichia coli O157:H7 str. Sakai, a genome-scale metabolic model of Escherichia coli O157:H7 str. Sakai: 9 reactions and 15 genes.

- Succinyl-CoA ⇌ (R)-methylmalonyl-CoA(5-) in the cytosol. Methylmalonyl-CoA mutase, encoded by 386585.9.peg.3953.
- 2-Oxobutanoate + CoA → Formate + Propanoyl-CoA in the cytosol. 2-Oxobutanoate formate lyase (EC 2.3.1, 2.3.1.54), encoded by (386585.9.peg.1015 and 386585.9.peg.1016) or 386585.9.peg.1105 or 386585.9.peg.3600 or 386585.9.peg.4168 or 386585.9.peg.4168 or 386585.9.peg.5104.
- H2O + Oxaloacetate + Propanoyl-CoA → 2-methylcitrate(3-) + CoA + H+ in the cytosol. 2-Methylcitrate Synthase (EC 2.3.3.5), encoded by 386585.9.peg.481.
- 2-methylcitrate(3-) → (Z)-but-2-ene-1,2,3-tricarboxylate + H2O in the cytosol. 2-methylcitrate dehydratase (EC 4.2.1.79), encoded by 386585.9.peg.482.
- (Z)-but-2-ene-1,2,3-tricarboxylate + H2O → (2S,3R)-3-hydroxybutane-1,2,3-tricarboxylate in the cytosol. 2-methylisocitrate dehydratase, no gene assigned.
- (2S,3R)-3-hydroxybutane-1,2,3-tricarboxylate ⇌ pyruvate + Succinate in the cytosol. methylisocitrate lyase (EC 4.1.3.30), encoded by 386585.9.peg.480.
- phosphate + Propanoyl-CoA → CoA + Propanoyl phosphate in the cytosol. Phosphate acetyltransferase (EC 2.3.1.222, 2.3.1.8), encoded by 386585.9.peg.3321.
- ADP + Propanoyl phosphate ⇌ ATP + propionate in the cytosol. Propionate kinase (EC 2.7.2.15), encoded by 386585.9.peg.3320 or 386585.9.peg.4169 or 386585.9.peg.4169.
- ATP + CoA + propionate → ADP + phosphate + Propanoyl-CoA in the cytosol. Acetate Coenzyme A Ligase (ADP-Forming) (EC 6.2.1.13), encoded by 386585.9.peg.483 and 386585.9.peg.5277.

Subsystem: Propanoate metabolism